One subsystem of Lahtvee2016 - Automatically generated model for S. cerevisiae - temp38_1 (BioModels MODEL1511100028), a genome-scale metabolic model of Saccharomyces cerevisiae: 9 reactions.

1. ADP-sulfurylase, EC 2.7.7.5
   ADP + sulfate -> 5'-adenylyl sulfate + phosphate  (cytosol)

2. Adenylyl-sulfate kinase, EC 2.7.1.25
   5'-adenylyl sulfate + ATP -> ADP + 3'-phospho-5'-adenylyl sulfate  (cytosol)

3. Phosphoadenosine phosphosulfate reductase, EC 1.8.4.8
   3'-phospho-5'-adenylyl sulfate + reduced thioredoxin -> adenosine 3',5'-bisphosphate + sulfite + oxidized thioredoxin  (cytosol)

4. 3'(2'),5'-bisphosphate nucleotidase, EC 3.1.3.7
   adenosine 3',5'-bisphosphate + H2O -> AMP + phosphate  (cytosol)

5. Sulfite reductase [NADPH] subunit beta, EC 1.8.1.2
   3 NADPH + sulfite <-> 3 NADP(+) + H2S + 3 H2O  (cytosol)

6. Putative cysteine synthase, EC 2.5.1.47
   O-acetyl-L-serine + H2S -> acetate + L-cysteine  (cytosol)

7. Homoserine O-acetyltransferase, EC 2.3.1.31
   acetyl-CoA + L-homoserine <-> CoA + O-acetyl-L-homoserine  (cytosol)

8. Sulfate adenylyltransferase, EC 2.7.7.4
   ATP + sulfate -> 5'-adenylyl sulfate + diphosphate  (cytosol)

9. Serine transacetylase, EC 2.3.1.30
   acetyl-CoA + L-serine -> CoA + O-acetyl-L-serine  (cytosol)

Subsystem: Cysteine metabolism